Methane metabolism in Bacteroides fragilis CL03T00C08
Subsystem of AGORA2 Bacteroides fragilis CL03T00C08, a genome-scale metabolic model of Bacteroides fragilis CL03T00C08, version 2.01. It holds 3 reactions and 4 genes.

1. 6-phospho-3-hexuloisomerase, EC 5.3.1.27
   D-arabino-6-Phospho-hex-3-ulose <=> D-Fructose 6-phosphate  (cytosol)
   Genes: WP_005787643.1 or HMPREF1066_RS10615
   MetaNetX MNXR85335

2. alpha,beta-Dihydroxyethyl-TPP:formaldehyde glycolaldehydetransferase
   alpha,beta-Dihydroxyethyl-ThDP + formaldehyde <=> glycerone + H+ + Thiamine diphosphate  (cytosol)
   Genes: WP_005785062.1 or WP_005791441.1

3. D-Xylulose-5-phosphate:formaldehyde glycolaldehydetransferase
   formaldehyde + D-xylulose 5-phosphate(2-) <=> glycerone + Glyceraldehyde 3-phosphate  (cytosol)
   Genes: WP_005791441.1 or WP_005785062.1

Genes: WP_005787643.1, HMPREF1066_RS10615, WP_005785062.1, WP_005791441.1